Glycerolipid metabolism in an organism or community that the file does not name
Subsystem of 1496.3075.PATRIC.KEGGprot.bhi (csbl/cdifficile_diet_interactions), a genome-scale metabolic model of an organism or community that the file does not name. It holds 8 reactions and 14 genes.
The model file names no subsystems; reactions are grouped by the subsystem or pathway that their identifiers have in BiGG, VMH, KEGG or MetaCyc, so a group may be only a fragment of its pathway.
Identifiers like cdc:CD196_2070 are KEGG genes, often of other species, which seem to stand in for this genome's matching genes.

- D-Glyceraldehyde + H2O + NAD => NADH + 2 H+ + Glycerate in the cytosol. D-Glyceraldehyde:Nad+ Oxidoreductase (EC 1.2.1.3), encoded by cdc:CD196_2070.
- Glyceride + H2O <=> Carboxylic acid + H+ + Glycerol in the cytosol. Monoacylglycerol Acylhydrolase (EC 3.1.1.23, 3.1.1.79), encoded by pob:LPB03_09055.
- ATP + Glycerol <=> ADP + H+ + Glycerol-3-phosphate in the cytosol. ATP:glycerol 3-phosphotransferase (EC 2.7.1.30), encoded by cdf:CD630_07410 or cdc:CD196_1250.
- Glycerol-3-phosphate + H2O => Glycerol + Phosphate in the cytosol. Sn-Glycerol-3-Phosphate Phosphohydrolase (EC 3.1.3.21), encoded by vig:BKP57_15180.
- Triglyceride + CoA <=> Acyl-CoA + 1,2-Diacyl-sn-glycerol in the cytosol. Acyl-Coa:1,2-Diacyl-Sn-Glycerol O-Acyltransferase (EC 2.3.1.20), encoded by sals:SLNWT_5536.
- 1,2-Diacyl-sn-glycerol + ATP <=> 1,2-diacyl-sn-glycerol 3-phosphate + ADP + H+ in the cytosol. ATP:1,2-diacylglycerol 3-phosphotransferase (EC 2.7.1.107), encoded by apr:Apre_0330 or pdc:CDIF630_02283 or cdf:CD630_24390.
- UDP-glucose + 1,2-Diacyl-sn-glycerol <=> Glcbeta1->3acyl2Gro + UDP in the cytosol. UDPglucose:1,2-diacylglycerol 3-D-glucosyltransferase (EC 2.4.1.157, 2.4.1.336), encoded by cdc:CD196_1208 or mpz:Marpi_0366 or cdf:CD630_00190 or tnr:Thena_0183 or tur:AT726_09390.
- Glcbeta1->3acyl2Gro + UDP-glucose <=> Diglucosyl-diacylglycerol + UDP in the cytosol. Diglucosyl diacylglycerol synthase (EC 2.4.1.-, 2.4.1.315), encoded by cdc:CD196_1208 or cdf:CD630_00190 or tur:AT726_09390.